One subsystem of SRR9205751.asm1 (Gibbons-Lab/2021_microbiome_course_data), a genome-scale metabolic model of an organism or community that the file does not name: 5 reactions and 5 genes.
The model file names no subsystems; reactions are grouped by the subsystem or pathway that their identifiers have in BiGG, VMH, KEGG or MetaCyc, so a group may be only a fragment of its pathway.

reaction | equation | compartment | EC | gene rule | PMID
Dihydrodipicolinate reductase (NADH) reversible | 2,3-Dihydrodipicolinate + H+ + Nicotinamide adenine dinucleotide - reduced -> Nicotinamide adenine dinucleotide + 2,3,4,5-Tetrahydrodipicolinate | cytosol | 1.3.1.26 | k141_97_53 | -
L-2,3,4,5-tetrahydrodipicolinate N2-acetyltransferase | Acetyl-CoA + H2O + 2,3,4,5-Tetrahydrodipicolinate <-> Coenzyme A + N-Acetyl-L-2-amino-6-oxopimelate | cytosol | 2.3.1.-, 2.3.1.89 | k141_23_59 or k141_88_75 | -
E N-acetyl-L,L-diaminopimelate aminotransferase | L-Glutamate + N-Acetyl-L-2-amino-6-oxopimelate <-> 2-Oxoglutarate + N6-Acetyl-LL-2,6-diaminoheptanedioate | cytosol | 2.6.1.- | k141_38_272 | -
AACT | Acetyl-CoA + 2-Oxoglutarate + H2O + 2 H+ <-> Coenzyme A + 2 Hydroxybutane 1 2 4 tricarboxylate C7H7O7 | cytosol | - | k141_68_2 | -
HICITD | Homoisocitrate C7H7O7 + Nicotinamide adenine dinucleotide <-> 2 Oxoadipate + CO2 + 3 H+ + Nicotinamide adenine dinucleotide - reduced | cytosol | - | k141_68_2 | -

Genes: k141_68_2, k141_38_272, k141_97_53, k141_23_59, k141_88_75

Subsystem: Lysine biosynthesis